One subsystem of AGORA2 Lactobacillus paracasei subsp tolerans Lpl14, a genome-scale metabolic model of Lactobacillus paracasei subsp tolerans Lpl14, version 2.01: 14 reactions and 21 genes.
Reactions are grouped by the subsystem they have in other AGORA2 strains.

1. Phosphoacetylglucosamine Mutase, EC 5.4.2.3
   N-acetyl-D-glucosamine 6-phosphate(2-) <-> N-Acetyl-D-glucosamine 1-phosphate  (cytoplasm)
   Genes: LPL14_RS05840 or WP_003577427.1

2. UDP-N-Acetylglucosamine Diphosphorylase, EC 2.7.7.23
   N-Acetyl-D-glucosamine 1-phosphate + H+ + UTP -> Diphosphate + UDP-N-acetyl-alpha-D-glucosamine(2-)  (cytoplasm)
   Genes: 1256229.3.305_5_4.peg

3. UDP-N-acetylglucosamine 2-epimerase, EC 5.1.3.14
   UDP-N-acetyl-alpha-D-glucosamine(2-) <-> UDP-N-acetyl-D-mannosamine  (cytoplasm)
   Genes: LPL14_RS08910 or WP_003591292.1

4. beta-1,4-N-acetylmannosaminyltransferase, EC 2.4.1.187
   UDP-N-acetyl-D-mannosamine + Undecaprenyl diphospho N-acetyl-glucosamine <-> N-Acetyl-beta-D-mannosaminyl-1,4-N-acetyl-D- glucosaminyldiphosphoundecaprenol + H+ + UDP  (cytoplasm)

5. UDP-N-acetyl-D-glucosamine 2-epimerase (Hydrolysis), EC 3.2.1.183, 5.1.3.14, 5.1.3.7
   H2O + UDP-N-acetyl-alpha-D-glucosamine(2-) <-> N-acetyl-D-mannosamine + H+ + UDP  (cytoplasm)
   Genes: LPL14_RS08910 or WP_003591292.1

6. N-Acetyl-D-Mannosamine Kinase, EC 2.7.1.60
   N-acetyl-D-mannosamine + ATP -> N-acetyl-D-mannosamine 6-phosphate(2-) + ADP + H+  (cytoplasm)
   Genes: LPL14_RS08400

7. UDP-N-Acetylglucosamine 4-Epimerase, EC 5.1.3.7
   UDP-N-acetyl-alpha-D-glucosamine(2-) <-> UDP-N-acetyl-D-galactosamine(2-)  (cytoplasm)
   Genes: LPL14_RS08935 or WP_003563715.1 or LPL14_RS08495

8. UDP-N-acetylglucosamine 1-carboxyvinyltransferase (EC 2.5.1.7)
   Phosphoenolpyruvate + UDP-N-acetyl-alpha-D-glucosamine(2-) <-> phosphate + UDP-N-acetyl-3-O-(1-carboxyvinyl)-D-glucosamine  (cytoplasm)
   Genes: LPL14_RS13000 or WP_003567689.1

9. N-Acetylglucosamine-6-Phosphate Deacetylase, EC 3.5.1.25
   N-acetyl-D-glucosamine 6-phosphate(2-) + H2O -> Acetate + D-Glucosamine 6-phosphate  (cytoplasm)
   Genes: WP_003577502.1 or LPL14_RS04585 or LPL14_RS05920 or WP_016373103.1

10. Glucosamine-6-Phosphate Deaminase, EC 3.5.99.6
   D-Glucosamine 6-phosphate + H2O -> D-Fructose 6-phosphate + Ammonium  (cytoplasm)
   Genes: LPL14_RS13765 or WP_003571992.1

11. Glutamine-Fructose-6-Phosphate Transaminase, EC 2.6.1.16
   D-Fructose 6-phosphate + L-glutamine -> D-Glucosamine 6-phosphate + L-glutamate  (cytoplasm)
   Genes: 1256229.3.875.peg

12. Hexosaminidase, EC 3.2.1.52
   N,N-diacetylchitobiose + H2O <-> 2 N-acetyl-D-glucosamine  (cytoplasm)
   Genes: LPL14_RS05900 or WP_003577496.1

13. UDPglucosamine 4-epimerase
   UDP-glucosamine <-> UDP-galactosamine  (cytoplasm)
   Genes: LPL14_RS08935 or WP_003563715.1 or LPL14_RS08495

14. Acetyl-CoA:N-acetylneuraminate 4-O-acetyltransferase
   Acetyl-CoA + N-acetylneuraminate <-> N-Acetyl-4-O-acetylneuraminate + CoA  (cytoplasm)
   Genes: WP_003569278.1

Genes: LPL14_RS05840, WP_003577427.1, WP_003577502.1, LPL14_RS04585, LPL14_RS05920, WP_016373103.1, LPL14_RS05900, WP_003577496.1, LPL14_RS08400, LPL14_RS08935, WP_003563715.1, LPL14_RS08495, LPL14_RS13765, WP_003571992.1, 1256229.3.875.peg, WP_003569278.1, LPL14_RS08910, WP_003591292.1, LPL14_RS13000, WP_003567689.1, 1256229.3.305_5_4.peg

Subsystem: Aminosugar metabolism